# Cardiolipin Biosynthesis CL(10:0/a-15:0/23:0/25:0) (PW181405)

Organism: Homo sapiens
Category: Metabolic

## Summary
Cardiolipin (CL) is an important component of the inner mitochondrial membrane where it constitutes about 20% of the total lipid composition. It is essential for the optimal function of numerous enzymes that are involved in mitochondrial energy metabolism (Wikipedia). Cardiolipin biosynthesis occurs mainly in the mitochondria, but there also exists an alternative synthesis route for CDP-diacylglycerol that takes place in the endoplasmic reticulum. This second route may supplement this pathway. All membrane-localized enzymes are coloured dark green in the image. First, dihydroxyacetone phosphate (or glycerone phosphate) from glycolysis is used by the cytosolic enzyme glycerol-3-phosphate dehydrogenase [NAD(+)] to synthesize sn-glycerol 3-phosphate. Second, the mitochondrial outer membrane enzyme glycerol-3-phosphate acyltransferase esterifies an acyl-group to the sn-1 position of sn-glycerol 3-phosphate to form 1-acyl-sn-glycerol 3-phosphate (lysophosphatidic acid or LPA). Third, the enzyme 1-acyl-sn-glycerol-3-phosphate acyltransferase converts LPA into phosphatidic acid (PA or 1,2-diacyl-sn-glycerol 3-phosphate) by esterifying an acyl-group to the sn-2 position of the glycerol backbone. PA is then transferred to the inner mitochondrial membrane to continue cardiolipin synthesis. Fourth, magnesium-dependent phosphatidate cytidylyltransferase catalyzes the conversion of PA into CDP-diacylglycerol. Fifth, CDP-diacylglycerol--glycerol-3-phosphate 3-phosphatidyltransferase synthesizes phosphatidylglycerophosphate (PGP). Sixth, phosphatidylglycerophosphatase and protein-tyrosine phosphatase dephosphorylates PGP to form phosphatidylglycerol (PG). Last, cardiolipin synthase catalyzes the synthesis of cardiolipin by transferring a phosphatidyl group from a second CDP-diacylglycerol to PG. It requires a divalent metal cation cofactor.

## References
PMID 16678169, PMID 21173190, PMID 22409430, PMID 16460752